One subsystem of Path2Models BMID000000140645, a genome-scale metabolic model of Bacillus pumilus (strain SAFR-032): 8 reactions and 14 genes.
The model assigns no subsystems; reactions are grouped by the KEGG pathway of their KEGG reaction, so a group may be only a fragment of its pathway. Arrows are two-way because the pipeline did not curate directions.

- H(+) + beta-D-glucose 6-phosphate(2-) + ADP <-> ATP + D-glucopyranose in the intracellular. ATP:D-glucose 6-phosphotransferase (EC 2.7.1.1, 2.7.1.2), encoded by BPUM_RS11080 [BPUM_2215]. KEGG R00299.
- H(+) + dTDP-4-dehydro-6-deoxy-L-mannose(2-) + NADPH <-> NADP(+) + dTDP-6-deoxy-beta-L-mannose in the intracellular. dTDP-6-deoxy-L-talose:NADP+ 4-oxidoreductase (EC 1.1.1.133, 1.1.1.134), encoded by rfbD [BPUM_3427] or MetaCyc_GH6N_3509_MONOMER. KEGG R02776, R02777.
- dTDP-4-dehydro-6-deoxy-L-mannose(2-) <-> dTDP-4-dehydro-6-deoxy-alpha-D-glucose in the intracellular. dTDP-4-dehydro-6-deoxy-D-glucose 3,5-epimerase (EC 5.1.3.13), encoded by BPUM_RS16980 [BPUM_3426] or MetaCyc_GH6N_3508_MONOMER. KEGG R06514.
- H2O + dTDP-4-dehydro-6-deoxy-alpha-D-glucose <-> dTDP-alpha-D-glucose in the intracellular. dTDPglucose 4,6-hydro-lyase (EC 4.2.1.46), encoded by rfbB [BPUM_3226] or rfbB [BPUM_3428] or MetaCyc_GH6N_3308_MONOMER or MetaCyc_GH6N_3510_MONOMER. KEGG R06513.
- H(+) + diphosphate(3-) + dTDP-alpha-D-glucose <-> H(+) + dTTP(3-) + alpha-D-glucose 1-phosphate(2-) in the intracellular. dTTP:alpha-D-glucose-1-phosphate thymidylyltransferase (EC 2.7.7.24, 2.7.7.33), encoded by rfbA [BPUM_3227] or BPUM_RS16995 [BPUM_3429] or MetaCyc_GH6N_3309_MONOMER. KEGG R02328.
- beta-D-glucose 6-phosphate(2-) <-> alpha-D-glucose 1-phosphate(2-) in the intracellular. alpha-D-Glucose 1-phosphate 1,6-phosphomutase (EC 5.4.2.2, 5.4.2.5), encoded by BPUM_RS04590 [BPUM_0885]. KEGG R08639.
- beta-D-glucose 6-phosphate(2-) <-> 1D-myo-inositol 3-phosphate(2-) in the intracellular. 1D-myo-inositol-3-phosphate lyase (isomerizing) (EC 5.5.1.4), no gene assigned. KEGG R07324.
- H2O + 1D-myo-inositol 3-phosphate(2-) <-> myo-inositol + phosphate in the intracellular. 1D-myo-Inositol 3-phosphate phosphohydrolase (EC 3.1.3.25), encoded by BPUM_RS06890 [BPUM_1365] or MetaCyc_GH6N_1420_MONOMER. KEGG R01187.

Subsystem: Streptomycin biosynthesis